Galactose metabolism in Enterobacter cloacae EcWSU1
Subsystem of AGORA2 Enterobacter cloacae EcWSU1, a genome-scale metabolic model of Enterobacter cloacae EcWSU1, version 2.01. It holds 11 reactions and 13 genes.

1. galactose-6-phosphate isomerase, EC 5.3.1.26
   6-Phospho-D-galactose <-> D-Tagatose 6-phosphate  (cytosol)
   Genes: g.23417.CDS.490

2. galactonate dehydratase, EC 4.2.1.6
   D-Galactonate -> 2-Dehydro-3-deoxy-D-galactonate + H2O  (cytosol)
   Genes: g.23417.CDS.854 or g.23417.CDS.854

3. 2-dehydro-3-deoxygalactonokinase, EC 2.7.1.58
   2-Dehydro-3-deoxy-D-galactonate + ATP -> 2-Dehydro-3-deoxy-D-galactonate 6-phosphate + ADP + H+  (cytosol)
   Genes: g.23417.CDS.640

4. 2-dehydro-3-deoxy-6-phosphogalactonate aldolase, EC 4.1.2.21
   2-Dehydro-3-deoxy-D-galactonate 6-phosphate <-> Glyceraldehyde 3-phosphate + Pyruvate  (cytosol)
   Genes: g.23417.CDS.733 or g.23417.CDS.3276

5. Tagatose-bisphosphate aldolase, EC 4.1.2.40
   D-Tagatose 1,6-biphosphate <-> Dihydroxyacetone phosphate + Glyceraldehyde 3-phosphate  (cytosol)
   Genes: g.23417.CDS.3897

6. b-galactosidase, EC 3.2.1.23
   H2O + Lactose -> D-Galactose + D-glucose  (cytosol)
   Genes: (g.23417.CDS.576 or g.23417.CDS.1850) or (g.23417.CDS.576 or g.23417.CDS.1850)

7. Galactokinase, EC 2.7.1.6
   ATP + D-Galactose -> ADP + D-galactopyranose 1-phosphate + H+  (cytosol)
   Genes: g.23417.CDS.1886

8. Galactose-1-Phosphate Uridylyltransferase, EC 2.7.7.10, 2.7.7.64
   D-galactopyranose 1-phosphate + H+ + UTP <-> Diphosphate + UDP-D-galactose(2-)  (cytosol)
   Genes: g.23417.CDS.1376

9. UDPglucose 4-Epimerase, EC 5.1.3.2
   UDPglucose <-> UDP-D-galactose(2-)  (cytosol)
   Genes: g.23417.CDS.1469

10. UDPglucose-Hexose-1-Phosphate Uridylyltransferase, EC 2.7.7.12
   D-galactopyranose 1-phosphate + UDPglucose <-> D-Glucose 1-phosphate + UDP-D-galactose(2-)  (cytosol)

11. UTP-Glucose-1-Phosphate Uridylyltransferase, EC 2.7.7.9
   D-Glucose 1-phosphate + H+ + UTP <-> Diphosphate + UDPglucose  (cytosol)
   Genes: g.23417.CDS.2321 or g.23417.CDS.2114

Genes: g.23417.CDS.640, g.23417.CDS.733, g.23417.CDS.3276, g.23417.CDS.490, g.23417.CDS.854, g.23417.CDS.1886, g.23417.CDS.1376, g.23417.CDS.2321, g.23417.CDS.2114, g.23417.CDS.576, g.23417.CDS.1850, g.23417.CDS.3897, g.23417.CDS.1469